AGORA2 Lactobacillus plantarum subsp plantarum P 8: Pyrimidine catabolism
Organism: Lactobacillus plantarum subsp plantarum P 8
10 reactions and 10 genes.
Reactions are grouped by the subsystem they have in other AGORA2 strains.

reaction | equation | compartment | EC | gene rule | PMID
2DOHMC5DPT: ATP:2-deoxy-5-hydroxymethylcytidine-5-diphosphate phosphotransferase | 2-Deoxy-5-hydroxymethylcytidine-5-diphosphate + ATP ⇌ 2-Deoxy-5-hydroxymethylcytidine-5-triphosphate + ADP | cytoplasm | - | ndk | -
CYTD: Cytidine Deaminase | Cytidine + Water + proton → Ammonium + Uridine | cytoplasm | 3.5.4.5 | LBP_RS05935 | -
PYNP2r: Pyrimidine-Nucleoside Phosphorylase (Uracil) | hydrogenphosphate + Uridine ⇌ alpha-D-Ribose 1-phosphate + uracil | cytoplasm | 2.4.2.2, 2.4.2.3 | LBP_RS00500 | -
DCMPDAi: dCMP deaminase irreversible | dCMP + Water + proton → dUMP + Ammonium | cytoplasm | - | LBP_RS08410 | -
DCYTD: Deoxycytidine Deaminase | Deoxycytidine + Water + proton → Deoxyuridine + Ammonium | cytoplasm | 3.5.4.5 | LBP_RS05935 | -
DHPM1: Dihydropyrimidinase (5, 6-Dihydrouracil) | 5,6-dihydrouracil + Water → N-carbamoyl-beta-alaninate + proton | cytoplasm | 3.5.2.2 | LBP_RS09425 | -
DUTPDP: DUTP Diphosphatase | dUTP + Water → dUMP + proton + Diphosphate | cytoplasm | 3.6.1.-, 3.6.1.23, 3.6.1.9 | LBP_RS02370 or LBP_RS13420 or WP_003645539.1 | -
r0236: 5, 6-Dihydrouracil:NAD+ Oxidoreductase | 5,6-dihydrouracil + Nicotinamide adenine dinucleotide → proton + Nicotinamide adenine dinucleotide - reduced + uracil | cytoplasm | 1.3.1.1 | LBP_RS07715 or WP_041142729.1 | -
r0330: 5, 6-Dihydrothymine:NAD+ Oxidoreductase | proton + Nicotinamide adenine dinucleotide - reduced + Thymine → 5,6-dihydrothymine + Nicotinamide adenine dinucleotide | cytoplasm | 1.3.1.1 | WP_041142729.1 or LBP_RS07715 | -
DHPM2: Dihydropyrimidinase (Dihydrothymine) | 5,6-dihydrothymine + Water → 3-Ureidoisobutyrate + proton | cytoplasm | 3.5.2.2 | LBP_RS09425 | -

Genes: ndk, LBP_RS05935, LBP_RS08410, LBP_RS09425, LBP_RS02370, LBP_RS13420, WP_003645539.1, LBP_RS00500, LBP_RS07715, WP_041142729.1